Pathway: Pentose phosphate pathway - Klebsiella sp. LTGPAF-6F
KEGG pathway kll00030
Organism: Klebsiella sp. LTGPAF-6F (Prokaryotes > Bacteria > Enterobacteria > Klebsiella)
Projected from a reference pathway through KEGG orthologs, so not all of it need apply to this organism.
Class: Metabolism > Carbohydrate metabolism

The pentose phosphate pathway is a process of glucose turnover that produces NADPH as reducing equivalents and pentoses as essential parts of nucleotides. There are two different phases in the pathway. One is irreversible oxidative phase in which glucose-6P is converted to ribulose-5P by oxidative decarboxylation, and NADPH is generated. The other is reversible non-oxidative phase in which phosphorylated sugars are interconverted to generate xylulose-5P, ribulose-5P, and ribose-5P. Phosphoribosyl pyrophosphate (PRPP) formed from ribose-5P is an activated compound used in the biosynthesis of histidine and purine/pyrimidine nucleotides. This pathway map also shows the Entner-Doudoroff pathway where 6-P-gluconate is dehydrated and then cleaved into pyruvate and glyceraldehyde-3P.

Pentose phosphate pathway (Pentose phosphate cycle) (module M00004, complete in this genome):
1) beta-D-Glucose 6-phosphate => D-Glucono-1,5-lactone 6-phosphate. beta-D-Glucose 6-phosphate + NADP+ <=> D-Glucono-1,5-lactone 6-phosphate + NADPH + H+ (R02736, EC 1.1.1.363, 1.1.1.49). Catalysed by glucose-6-phosphate 1-dehydrogenase: BJF97_18040. Alternatively: beta-D-Glucose 6-phosphate + NAD+ <=> D-Glucono-1,5-lactone 6-phosphate + NADH + H+ (R10907, EC 1.1.1.363). Catalysed by glucose-6-phosphate 1-dehydrogenase: BJF97_18040.
2) D-Glucono-1,5-lactone 6-phosphate => 6-Phospho-D-gluconate. D-Glucono-1,5-lactone 6-phosphate + H2O <=> 6-Phospho-D-gluconate (R02035, EC 3.1.1.31). Catalysed by 6-phosphogluconolactonase: BJF97_03610, BJF97_09225.
3) 6-Phospho-D-gluconate => D-Ribulose 5-phosphate. 6-Phospho-D-gluconate + NADP+ <=> D-Ribulose 5-phosphate + CO2 + NADPH + H+ (R01528, EC 1.1.1.44). Catalysed by 6-phosphogluconate dehydrogenase: BJF97_19380. Alternatively: 6-Phospho-D-gluconate + NAD+ <=> D-Ribulose 5-phosphate + CO2 + NADH + H+ (R10221, EC 1.1.1.343). Catalysed by 6-phosphogluconate dehydrogenase: BJF97_19380.
4) D-Ribulose 5-phosphate <=> D-Xylulose 5-phosphate (R01529, EC 5.1.3.1). Catalysed by ribulose-phosphate 3-epimerase: BJF97_26775.
5) From the product of step 3: D-Ribulose 5-phosphate <=> D-Ribose 5-phosphate. D-Ribose 5-phosphate <=> D-Ribulose 5-phosphate (R01056, EC 5.3.1.6). Catalysed by ribose 5-phosphate isomerase A: BJF97_24720; ribose 5-phosphate isomerase B: BJF97_01905, BJF97_11755.
6) D-Ribose 5-phosphate + D-Xylulose 5-phosphate <=> Sedoheptulose 7-phosphate + D-Glyceraldehyde 3-phosphate. Sedoheptulose 7-phosphate + D-Glyceraldehyde 3-phosphate <=> D-Ribose 5-phosphate + D-Xylulose 5-phosphate (R01641, EC 2.2.1.1). Catalysed by transketolase: BJF97_08210, BJF97_08215, BJF97_09460, BJF97_09465, BJF97_10275, BJF97_10280, BJF97_11765, BJF97_20620, BJF97_20625, BJF97_21230, BJF97_24810.
7) Sedoheptulose 7-phosphate + D-Glyceraldehyde 3-phosphate <=> D-Erythrose 4-phosphate + D-Fructose 6-phosphate (R08575, EC 2.2.1.2). Catalysed by transaldolase: BJF97_04720, BJF97_11760.
8) D-Erythrose 4-phosphate + D-Xylulose 5-phosphate <=> D-Fructose 6-phosphate + D-Glyceraldehyde 3-phosphate. D-Fructose 6-phosphate + D-Glyceraldehyde 3-phosphate <=> D-Erythrose 4-phosphate + D-Xylulose 5-phosphate (R01067, EC 2.2.1.1). Catalysed by transketolase: BJF97_08210, BJF97_08215, BJF97_09460, BJF97_09465, BJF97_10275, BJF97_10280, BJF97_11765, BJF97_20620, BJF97_20625, BJF97_21230, BJF97_24810.
9) D-Fructose 6-phosphate <=> alpha-D-Glucose 6-phosphate. alpha-D-Glucose 6-phosphate <=> D-Fructose 6-phosphate (R13199, EC 5.3.1.9). Catalysed by glucose-6-phosphate isomerase: BJF97_01560.
10) alpha-D-Glucose 6-phosphate <=> beta-D-Glucose 6-phosphate (R02739, EC 5.3.1.9). Catalysed by glucose-6-phosphate isomerase: BJF97_01560.

Entner-Doudoroff pathway, glucose-6P => glyceraldehyde-3P + pyruvate (module M00008, complete in this genome):
1) beta-D-Glucose 6-phosphate => D-Glucono-1,5-lactone 6-phosphate. Reaction R02736 (BJF97_18040), as in step 1 of module M00004.
2) D-Glucono-1,5-lactone 6-phosphate => 6-Phospho-D-gluconate. Reaction R02035 (BJF97_03610, BJF97_09225), as in step 2 of module M00004.
3) 6-Phospho-D-gluconate => 2-Dehydro-3-deoxy-6-phospho-D-gluconate. 6-Phospho-D-gluconate <=> 2-Dehydro-3-deoxy-6-phospho-D-gluconate + H2O (R02036, EC 4.2.1.12). Catalysed by phosphogluconate dehydratase: BJF97_18035.
4) 2-Dehydro-3-deoxy-6-phospho-D-gluconate <=> D-Glyceraldehyde 3-phosphate + Pyruvate (R05605, EC 4.1.2.14). Catalysed by 2-dehydro-3-deoxyphosphogluconate aldolase / (4S)-4-hydroxy-2-oxoglutarate aldolase: BJF97_18030; 2-dehydro-3-deoxy-phosphogluconate aldolase: BJF97_24630.

Formaldehyde assimilation, ribulose monophosphate pathway (module M00345, partly present):
1) D-Ribulose 5-phosphate + Formaldehyde <=> D-arabino-Hex-3-ulose 6-phosphate. Reaction R05338. No gene is listed for this step.
2) D-arabino-Hex-3-ulose 6-phosphate <=> D-Fructose 6-phosphate. Reaction R05339. No gene is listed for this step.
3) D-Fructose 6-phosphate => D-Fructose 1,6-bisphosphate. ATP + D-Fructose 6-phosphate <=> ADP + D-Fructose 1,6-bisphosphate (R00756, EC 2.7.1.11). Catalysed by 6-phosphofructokinase 1: BJF97_00235, BJF97_00530; 6-phosphofructokinase 2: BJF97_17105.
4) D-Fructose 1,6-bisphosphate <=> D-Glyceraldehyde 3-phosphate. D-Fructose 1,6-bisphosphate <=> Glycerone phosphate + D-Glyceraldehyde 3-phosphate (R01068, EC 4.1.2.13). Catalysed by fructose-bisphosphate aldolase, class II: BJF97_00250, BJF97_24770, BJF97_28280, BJF97_28285; fructose-bisphosphate aldolase, class I: BJF97_19685.

Further reactions:
D-Ribose 5-phosphate <=> 5-Phospho-alpha-D-ribose 1-diphosphate. ATP + D-Ribose 5-phosphate <=> AMP + 5-Phospho-alpha-D-ribose 1-diphosphate (R01049, EC 2.7.6.1). Catalysed by ribose-phosphate pyrophosphokinase: BJF97_17395, BJF97_26670.
2-Dehydro-3-deoxy-D-gluconate => 2-Dehydro-3-deoxy-6-phospho-D-gluconate. ATP + 2-Dehydro-3-deoxy-D-gluconate <=> ADP + 2-Dehydro-3-deoxy-6-phospho-D-gluconate (R01541, EC 2.7.1.45). Catalysed by 2-dehydro-3-deoxygluconokinase: BJF97_27520, BJF97_27715.
D-Fructose 1,6-bisphosphate => D-Fructose 6-phosphate. D-Fructose 1,6-bisphosphate + H2O <=> D-Fructose 6-phosphate + Orthophosphate (R00762, EC 3.1.3.11). Catalysed by fructose-1,6-bisphosphatase II: BJF97_28185; fructose-1,6-bisphosphatase I: BJF97_03525.
alpha-D-Glucose 6-phosphate <=> beta-D-Fructose 6-phosphate (R02740, EC 5.3.1.9). Catalysed by glucose-6-phosphate isomerase: BJF97_01560.
D-Gluconic acid => 6-Phospho-D-gluconate. ATP + D-Gluconic acid <=> ADP + 6-Phospho-D-gluconate (R01737, EC 2.7.1.12). Catalysed by gluconokinase: BJF97_26935.
D-Gluconic acid <=> 2-Keto-D-gluconic acid. D-Gluconic acid + NADP+ <=> 2-Keto-D-gluconic acid + NADPH + H+ (R01739, EC 1.1.1.215). Catalysed by glyoxylate/hydroxypyruvate/2-ketogluconate reductase: BJF97_27725.
D-Ribose <=> D-Ribose 5-phosphate. ATP + D-Ribose <=> ADP + D-Ribose 5-phosphate (R01051, EC 2.7.1.15). Catalysed by ribokinase: BJF97_00030, BJF97_14925, BJF97_24255.
alpha-D-Ribose 1-phosphate <=> D-Ribose 5-phosphate (R01057, EC 5.4.2.2, 5.4.2.7). Catalysed by phosphoglucomutase: BJF97_08785; phosphopentomutase: BJF97_04600.
2-Deoxy-D-ribose 1-phosphate <=> 2-Deoxy-D-ribose 5-phosphate (R02749, EC 5.4.2.7). Catalysed by phosphopentomutase: BJF97_04600.
2-Deoxy-D-ribose 5-phosphate <=> D-Glyceraldehyde 3-phosphate. 2-Deoxy-D-ribose 5-phosphate <=> D-Glyceraldehyde 3-phosphate + Acetaldehyde (R01066, EC 4.1.2.4). Catalysed by deoxyribose-phosphate aldolase: BJF97_04590, BJF97_24240.
Deoxyribose <=> 2-Deoxy-D-ribose 5-phosphate. 2-Deoxy-D-ribose 5-phosphate + ADP <=> Deoxyribose + ATP (R02750, EC 2.7.1.15). Catalysed by ribokinase: BJF97_00030, BJF97_14925, BJF97_24255.
D-Glucose => D-Glucono-1,5-lactone. D-Glucose + Ubiquinone <=> D-Glucono-1,5-lactone + Ubiquinol (R06620, EC 1.1.5.2). Catalysed by quinoprotein glucose dehydrogenase: BJF97_05410.
D-Ribose 1,5-bisphosphate => 5-Phospho-alpha-D-ribose 1-diphosphate. D-Ribose 1,5-bisphosphate + ATP <=> 5-Phospho-alpha-D-ribose 1-diphosphate + ADP (R06836, EC 2.7.4.23). Catalysed by ribose 1,5-bisphosphokinase: BJF97_01920.
2-Amino-2-deoxy-D-gluconate => D-Glucosaminate-6-phosphate. 2-Amino-2-deoxy-D-gluconate + Protein N(pi)-phospho-L-histidine <=> D-Glucosaminate-6-phosphate + Protein histidine (R10407, EC 2.7.1.203). Catalysed by D-glucosaminate PTS system EIIA component: BJF97_24605; D-glucosaminate PTS system EIIB component: BJF97_24610; D-glucosaminate PTS system EIIC component: BJF97_24615; D-glucosaminate PTS system EIID component: BJF97_24620.
D-Glucosaminate-6-phosphate => 2-Dehydro-3-deoxy-6-phospho-D-gluconate. D-Glucosaminate-6-phosphate <=> 2-Dehydro-3-deoxy-6-phospho-D-gluconate + Ammonia (R10408, EC 4.3.1.29). Catalysed by D-glucosaminate-6-phosphate ammonia-lyase: BJF97_24625.

Modules complete in this genome:
Glucuronate degradation, glucuronate => pyruvate + glyceraldehyde-3P (M00061)
Pentose phosphate pathway (Pentose phosphate cycle) (M00004)
PRPP biosynthesis, ribose-5P => PRPP (M00005)
Pentose phosphate pathway, oxidative phase, glucose-6P => ribulose-5P (M00006)
Pentose phosphate pathway, non-oxidative phase, fructose-6P => ribose-5P (M00007)
Entner-Doudoroff pathway, glucose-6P => glyceraldehyde-3P + pyruvate (M00008)
Galacturonate degradation, bacteria, galacturonate => pyruvate + glyceraldehyde-3P (M00631)
